Pathway: Degradation of aromatic compounds - Methylorubrum extorquens AM1
KEGG pathway mea01220
Organism: Methylorubrum extorquens AM1 (Prokaryotes > Bacteria > Alphaproteobacteria > Methylorubrum)
Projected from a reference pathway through KEGG orthologs, so not all of it need apply to this organism.
Class: Pathway map

Reactions:
Catechol => 2-Hydroxymuconate semialdehyde. Catechol + Oxygen <=> 2-Hydroxymuconate semialdehyde (R00816, EC 1.13.11.2). Catalysed by catechol 2,3-dioxygenase: Mex_1p4449.
4-Methylcatechol => 2-Hydroxy-5-methyl-cis,cis-muconic semialdehyde. 4-Methylcatechol + Oxygen <=> 2-Hydroxy-5-methyl-cis,cis-muconic semialdehyde (R05295, EC 1.13.11.2). Catalysed by catechol 2,3-dioxygenase: Mex_1p4449.
trans-Cinnamate => cis-3-(3-Carboxyethenyl)-3,5-cyclohexadiene-1,2-diol. trans-Cinnamate + Oxygen + NADH + H+ <=> cis-3-(3-Carboxyethenyl)-3,5-cyclohexadiene-1,2-diol + NAD+ (R06783, EC 1.14.12.19). Catalysed by 3-phenylpropionate/trans-cinnamate dioxygenase ferredoxin reductase component: Mex_1p0755.
2-Hydroxy-6-ketononatrienedioate => 2-Hydroxy-2,4-pentadienoate. 2-Hydroxy-6-ketononatrienedioate + H2O <=> 2-Hydroxy-2,4-pentadienoate + Fumarate (R06789, EC 3.7.1.14). Catalysed by 2-hydroxy-6-oxonona-2,4-dienedioate hydrolase: Mex_1p4191.
Succinate + 2-Hydroxy-2,4-pentadienoate => 2-Hydroxy-6-oxonona-2,4-diene-1,9-dioate. 2-Hydroxy-2,4-pentadienoate + Succinate <=> 2-Hydroxy-6-oxonona-2,4-diene-1,9-dioate + H2O (R02603, EC 3.7.1.14). Catalysed by 2-hydroxy-6-oxonona-2,4-dienedioate hydrolase: Mex_1p4191.
2,3-Dihydroxytoluene => 2-Hydroxy-6-keto-2,4-heptadienoate. 2,3-Dihydroxytoluene + Oxygen <=> 2-Hydroxy-6-keto-2,4-heptadienoate (R04089, EC 1.13.11.2). Catalysed by catechol 2,3-dioxygenase: Mex_1p4449.
epsilon-Caprolactone => 6-Hydroxyhexanoic acid. epsilon-Caprolactone + H2O <=> 6-Hydroxyhexanoic acid (R03751, EC 3.1.1.17). Catalysed by gluconolactonase: gnl (Mex_1p0437).
3-Vinylcatechol => 2-Hydroxy-6-oxoocta-2,4,7-trienoate. 3-Vinylcatechol + Oxygen <=> 2-Hydroxy-6-oxoocta-2,4,7-trienoate (R05404, EC 1.13.11.2). Catalysed by catechol 2,3-dioxygenase: Mex_1p4449.
Phenylpropanoate => cis-3-(Carboxy-ethyl)-3,5-cyclo-hexadiene-1,2-diol. Phenylpropanoate + Oxygen + NADH + H+ <=> cis-3-(Carboxy-ethyl)-3,5-cyclo-hexadiene-1,2-diol + NAD+ (R06782, EC 1.14.12.19). Catalysed by 3-phenylpropionate/trans-cinnamate dioxygenase ferredoxin reductase component: Mex_1p0755.
1-Hydroxymethylnaphthalene => 1-Naphthaldehyde. 1-Hydroxymethylnaphthalene + NAD+ <=> 1-Naphthaldehyde + NADH + H+ (R06917, EC 1.1.1.1). Catalysed by alcohol dehydrogenase, propanol-preferring: Mex_1p3803.
(2-Naphthyl)methanol => 2-Naphthaldehyde. (2-Naphthyl)methanol + NAD+ <=> 2-Naphthaldehyde + NADH + H+ (R06927, EC 1.1.1.1). Catalysed by alcohol dehydrogenase, propanol-preferring: Mex_1p3803.
